One subsystem of 1262924.0 (lanl/friendlyNets), a genome-scale metabolic model of Prevotella sp. CAG:279: 18 reactions and 13 genes.
The model file names no subsystems; reactions are grouped by the subsystem or pathway that their identifiers have in BiGG, VMH, KEGG or MetaCyc, so a group may be only a fragment of its pathway.

1. phosphoenolpyruvate:D-arabinose-5-phosphate C-(1-carboxyvinyl)transferase (phosphate-hydrolysing, 2-carboxy-2-oxoethyl-forming), EC 2.5.1.55, 4.1.2.16
   H2O + Phosphoenolpyruvate + D-Arabinose5-phosphate => 3-Deoxy-D-manno-octulosonate8-phosphate + Phosphate  (cytosol)
   Genes: CDE39818.1

2. 3-Deoxy-D-manno-octulosonate-8-phosphate 8-phosphohydrolase, EC 3.1.3.45
   H2O + 3-Deoxy-D-manno-octulosonate8-phosphate => KDO + Phosphate  (cytosol)
   Genes: CDE40717.1

3. CTP:3-deoxy-D-manno-octulosonate cytidylyltransferase, EC 2.7.7.38
   CTP + KDO => CMP-KDO + PPi + H+  (cytosol)
   Genes: CDE40439.1

4. CMP-3-deoxy-D-manno-oct-2-ulosonate:(KDO)-lipid IVA 3-deoxy-D-manno-oct-2-ulosonate transferase, EC 2.4.99.13
   KDO-lipid IV(A) + CMP-KDO <=> CMP + H+ + kdo2-lipid iva  (cytosol)
   Genes: CDE41164.1

5. Endotoxin Synthesis (lauroyl transferase), EC 2.3.1.-, 2.3.1.241
   kdo2-lipid iva + Dodecanoyl-ACP => Lauroyl-KDO2-lipid IV(A) + ACP  (cytosol)
   Genes: CDE40629.1

6. Endotoxin Synthesis (myristoyl transferase), EC 2.3.1.-
   Lauroyl-KDO2-lipid IV(A) + Myristoyl-ACP => kdo2-lipid a + ACP  (cytosol)

7. CMP-3-deoxy-D-manno-oct-2-ulosonate:lipid IVA 3-deoxy-D-manno-oct-2-ulosonate transferase, EC 2.4.99.12
   CMP-KDO + Lipid IV(A) <=> CMP + H+ + KDO-lipid IV(A)  (cytosol)
   Genes: CDE41164.1

8. (R)-3-Hydroxytetradecanoly-[acyl-carrier-protein]:UDP-N-acetyl-glucosamine 3-O-(3-hydroxytetradecanoyl)transferase, EC 2.3.1.129
   UDP-N-acetylglucosamine + H+ + HMA => UDP-3-O-(beta-hydroxymyristoyl)-N-acetylglucosamine + ACP  (cytosol)
   Genes: CDE41036.1 or CDE41188.1 or CDE39857.1

9. UDP-3-O-[(3R)-3-hydroxymyristoyl]-N-acetylglucosamine amidohydrolase, EC 3.5.1.108
   UDP-3-O-(beta-hydroxymyristoyl)-N-acetylglucosamine + H2O <=> Acetate + UDP-3-O-(beta-hydroxymyristoyl)-D-glucosamine  (cytosol)
   Genes: CDE41187.1

10. (3R)-3-hydroxymyristoyl-[acyl-carrier protein]:UDP-3-O-[(3R)-3-hydroxymyristoyl]-alpha-D-glucosamine N-acetyltransferase, EC 2.3.1.191
   UDP-3-O-(beta-hydroxymyristoyl)-D-glucosamine + HMA => UDP-2,3-bis(3-hydroxytetradecanoyl)glucosamine + ACP  (cytosol)
   Genes: CDE41186.1

11. UDP-2,3-bis(3-hydroxytetradecanoyl)glucosamine:2,3-bis-(3-hydroxytetradecanoyl)-alpha-D-glucosaminyl-1-phosphate 2,3-bis(3-hydroxytetradecanoyl)-glucosaminyltransferase, EC 2.4.1.182
   UDP-2,3-bis(3-hydroxytetradecanoyl)glucosamine + Lipid X <=> UDP + Lipid A disaccharide  (cytosol)
   Genes: CDE39870.1

12. ATP:2,3,2',3'-tetrakis(3-hydroxytetradecanoyl)-D-glucosaminyl-beta-D-1,6-glucosaminyl-alpha-phosphate 4-O'-phosphotransferase, EC 2.7.1.130
   Lipid A disaccharide + ATP => Lipid IV(A) + ADP + H+  (cytosol)
   Genes: CDE41128.1

13. UDP-2,3-bis[(3R)-3-hydroxymyristoyl]-alpha-D-glucosamine 2,3-bis[(3R)-3-hydroxymyristoyl]-beta-D-glucosaminyl 1-phosphate phosphohydrolase, EC 3.6.1.54
   H2O + UDP-2,3-bis(3-hydroxytetradecanoyl)glucosamine => 2 H+ + UMP + Lipid X  (cytosol)
   Genes: CDE40702.1

14. D-glycero-beta-D-manno-heptose-7-phosphate aldose-ketose-isomerase, EC 5.3.1.28
   Sedoheptulose7-phosphate => D-Glycero-D-manno-heptose7-phosphate  (cytosol)

15. ATP:D-glycero-beta-D-manno-heptose 7-phosphate 1-phosphotransferase, EC 2.7.1.167
   D-Glycero-D-manno-heptose7-phosphate + ATP => D-Glycero-D-manno-heptose1-7-bisphosphate + ADP + H+  (cytosol)

16. D-glycero-beta-D-manno-heptose 1,7-bisphosphate 7-phosphohydrolase, EC 3.1.3.82
   H2O + D-Glycero-D-manno-heptose1-7-bisphosphate => D-Glycero-D-manno-heptose1-phosphate + Phosphate  (cytosol)

17. ATP:D-glycero-beta-D-manno-heptose 1-phosphate adenylyltransferase, EC 2.7.7.70
   ATP + D-Glycero-D-manno-heptose1-phosphate => ADP-D-glycero-D-manno-heptose + PPi  (cytosol)

18. ADP-D-glycero-D-manno-heptose 6-epimerase, EC 5.1.3.20
   ADP-D-glycero-D-manno-heptose => ADP-L-glycero-D-manno-heptose  (cytosol)

Subsystem: Lipopolysaccharide biosynthesis